bin19.fa_assembly.RAST.mdl (vicru93/Community-scale-metabolic-modelling-in-AD): Alternate Carbon Metabolism
Organism: an organism or community that the file does not name
5 reactions and 11 genes.
The model file names no subsystems; reactions are grouped by the subsystem or pathway that their identifiers have in BiGG, VMH, KEGG or MetaCyc, so a group may be only a fragment of its pathway.

1. Lactose galactohydrolase, EC 3.2.1.23, 3.2.1.108
   H2O + LACT <-> D-Glucose + Galactose  (cytosol)
   Genes: bin19.fa_assembly.RAST.CDS.2247
   Rhea 28662, 10079; KEGG R06114, R01100; MetaNetX MNXR101000

2. Maltodextrin glucosidase (maltotetraose)
   H2O + Maltotetraose <-> D-Glucose + Amylotriose  (cytosol)
   Genes: bin19.fa_assembly.RAST.CDS.1279_mRNA and bin19.fa_assembly.RAST.CDS.1279
   MetaNetX MNXR140105, MNXR142333

3. Maltodextrin glucosidase (maltoheptaose)
   H2O + Maltoheptaose <-> D-Glucose + Maltohexaose  (cytosol)
   Genes: bin19.fa_assembly.RAST.CDS.1279_mRNA and bin19.fa_assembly.RAST.CDS.1279
   MetaNetX MNXR138618

4. Acetyl-CoA:maltose O-acetyltransferase, EC 2.3.1.79
   Acetyl-CoA + Maltose -> CoA + Acetyl-maltose  (cytosol)
   Genes: bin19.fa_assembly.RAST.CDS.2119_mRNA and bin19.fa_assembly.RAST.CDS.2119
   Rhea 10459; KEGG R01556, R06251; MetaNetX MNXR101351

5. Glycerone phosphate phosphohydrolase (alkaline optimum), EC 3.1.3.1, 3.1.3.2
   H2O + Glycerone-phosphate -> Phosphate + Glycerone  (cytosol)
   Genes: bin19.fa_assembly.RAST.CDS.2775_mRNA and bin19.fa_assembly.RAST.CDS.2195_mRNA and bin19.fa_assembly.RAST.CDS.2775 and bin19.fa_assembly.RAST.CDS.3104_mRNA and bin19.fa_assembly.RAST.CDS.2195 and bin19.fa_assembly.RAST.CDS.3104
   Rhea 51729, 51731; KEGG R01010; MetaNetX MNXR95764